One subsystem of Aspergillus_nidulans.ASM1142v1-M--35.009554676422326 (zoey-rw/soil_microbe_GEMs), a genome-scale metabolic model of an organism or community that the file does not name: 7 reactions and 4 genes.
The model file names no subsystems; reactions are grouped by the subsystem or pathway that their identifiers have in BiGG, VMH, KEGG or MetaCyc, so a group may be only a fragment of its pathway.

1. (R)-Lactate:NAD+ oxidoreductase (1.1.1.28)
   H+ + NADH(2-) + pyruvate → (R)-lactate + NAD(1-)  (peroxisome)
   Genes: CBF89103

2. acetyl-CoA:glyoxylate C-acetyltransferase (thioester-hydrolysing. carboxymethyl-forming);L-Malate glyoxylate-lyase (CoA-acetylating) (2.3.3.9)
   acetyl-CoA(4-) + glyoxylate + H2O → coenzyme A(4-) + H+ + (S)-malate  (cytosol)
   Genes: CBF71180

3. acetyl-CoA:glyoxylate C-acetyltransferase (thioester-hydrolysing. carboxymethyl-forming);L-Malate glyoxylate-lyase (CoA-acetylating) (2.3.3.9)
   acetyl-CoA(4-) + glyoxylate + H2O → coenzyme A(4-) + H+ + (S)-malate  (peroxisome)
   Genes: CBF71180

4. acetyl-CoA hydrolase (3.1.2.1)
   H2O + acetyl-CoA(4-) → acetate + coenzyme A(4-) + H+  (mitochondrion)
   Genes: CBF85085

5. lactate racemase (5.1.2.1)
   (S)-lactate ⇌ (R)-lactate  (cytosol)

6. (R)-lactate hydro-lyase, EC 4.2.1.130
   (R)-lactate + H+ → H2O + methylglyoxal  (cytosol)

7. (R)-Lactaldehyde:NAD+ oxidoreductase (1.1.1.78|1.1.1.79), EC 1.1.1.283, 1.2.1.49
   H+ + methylglyoxal + NADH(2-) → (S)-lactaldehyde + NAD(1-)  (cytosol)
   Genes: CBF70432

Subsystem: Pyruvate metabolism